Drug metabolism - cytochrome P450 in Lactiplantibacillus plantarum
Subsystem of Lactobacillus plantarum strain FlyG10.1.9 (Tjmoutinho/Lactobacillus), a genome-scale metabolic model of Lactiplantibacillus plantarum. It holds 3 reactions and 5 genes.
The model file names no subsystems; reactions are grouped by the subsystem or pathway that their identifiers have in BiGG, VMH, KEGG or MetaCyc, so a group may be only a fragment of its pathway.

1. 4-hydroxy-5-phenyltetrahydro-1,3-oxazin-2-one:NAD+ oxidoreductase (rxn11838_c), EC 1.1.1.1
   NAD + 4-Hydroxy-5-phenyltetrahydro-1,3-oxazin-2-one <-> NADH + H+ + 5-Phenyl-1,3-oxazinane-2,4-dione  (cytosol)
   Genes: 1590_._616_._peg_._1445 or 1590_._616_._peg_._1767 or 1590_._616_._peg_._2488 or 1590_._616_._peg_._3113 or 1590_._616_._peg_._99

2. alcophosphamide:NAD+ oxidoreductase (rxn11809_c), EC 1.1.1.1
   NADH + H+ + Aldophosphamide <-> NAD + Alcophosphamide  (cytosol)
   Genes: 1590_._616_._peg_._1445 or 1590_._616_._peg_._1767 or 1590_._616_._peg_._2488 or 1590_._616_._peg_._3113 or 1590_._616_._peg_._99

3. 2-phenyl-1,3-propanediol monocarbamate:NAD+ oxidoreductase (rxn11834_c), EC 1.1.1.1
   NAD + 2-Phenyl-1,3-propanediol monocarbamate <-> NADH + H+ + 3-Carbamoyl-2-phenylpropionaldehyde  (cytosol)
   Genes: 1590_._616_._peg_._1445 or 1590_._616_._peg_._1767 or 1590_._616_._peg_._2488 or 1590_._616_._peg_._3113 or 1590_._616_._peg_._99